# Biosynthesis of nucleotide sugars - Lepisosteus oculatus (spotted gar)
KEGG pathway loc01250
Organism: Lepisosteus oculatus (spotted gar) (Eukaryotes > Animals > Fishes > other Actinopterygii)
Projected from a reference pathway through KEGG orthologs, so not all of it need apply to this organism.
Class: Pathway map

## CMP-Neu5Ac/Neu5Gc biosynthesis, animals, UDP-GlcNAc => CMP-Neu5Ac => CMP-Neu5Gc (module M00955, complete in this genome)
1. UDP-N-acetyl-alpha-D-glucosamine => N-Acetyl-D-mannosamine. UDP-N-acetyl-alpha-D-glucosamine + H2O <=> N-Acetyl-D-mannosamine + UDP (R00414, EC 3.2.1.183). Catalysed by bifunctional UDP-N-acetylglucosamine 2-epimerase / N-acetylmannosamine kinase: gne (102687010).
2. N-Acetyl-D-mannosamine => N-Acetyl-D-mannosamine 6-phosphate. ATP + N-Acetyl-D-mannosamine <=> ADP + N-Acetyl-D-mannosamine 6-phosphate (R02705, EC 2.7.1.60). Catalysed by bifunctional UDP-N-acetylglucosamine 2-epimerase / N-acetylmannosamine kinase: gne.
3. N-Acetyl-D-mannosamine 6-phosphate => N-Acetylneuraminate 9-phosphate. N-Acetylneuraminate 9-phosphate + Orthophosphate <=> N-Acetyl-D-mannosamine 6-phosphate + Phosphoenolpyruvate + H2O (R04435, EC 2.5.1.56, 2.5.1.57). Catalysed by sialic acid synthase: nansa (102687418).
4. N-Acetylneuraminate 9-phosphate => N-Acetylneuraminate. N-Acetylneuraminate 9-phosphate + H2O <=> N-Acetylneuraminate + Orthophosphate (R01805, EC 3.1.3.29). Catalysed by N-acylneuraminate-9-phosphatase: nanp (102695418).
5. N-Acetylneuraminate <=> CMP-N-acetylneuraminate. CTP + N-Acetylneuraminate <=> Diphosphate + CMP-N-acetylneuraminate (R01117, EC 2.7.7.43). Catalysed by N-acylneuraminate/3-deoxy-D-glycero-D-galacto-nononate cytidylyltransferase: cmasa (102697163).
6. CMP-N-acetylneuraminate <=> CMP-N-glycoloylneuraminate. CMP-N-acetylneuraminate + 2 Ferrocytochrome b5 + Oxygen + 2 H+ <=> CMP-N-glycoloylneuraminate + 2 Ferricytochrome b5 + H2O (R01115, EC 1.14.18.2). Catalysed by CMP-N-acetylneuraminate monooxygenase: cmah (102695321).

## UDP-GlcNAc biosynthesis, eukaryotes, Fru-6P => UDP-GlcNAc (module M00892, complete in this genome)
1. D-Fructose 6-phosphate => D-Glucosamine 6-phosphate. L-Glutamine + D-Fructose 6-phosphate <=> L-Glutamate + D-Glucosamine 6-phosphate (R00768, EC 2.6.1.16). Catalysed by glutamine---fructose-6-phosphate transaminase (isomerizing): gfpt2 (102688369), gfpt1 (102690721).
2. D-Glucosamine 6-phosphate => N-Acetyl-D-glucosamine 6-phosphate. Acetyl-CoA + D-Glucosamine 6-phosphate <=> CoA + N-Acetyl-D-glucosamine 6-phosphate (R02058, EC 2.3.1.4). Catalysed by glucosamine-phosphate N-acetyltransferase: gnpnat1 (102683317).
3. N-Acetyl-D-glucosamine 6-phosphate <=> N-Acetyl-alpha-D-glucosamine 1-phosphate (R08193, EC 5.4.2.3). Catalysed by phosphoacetylglucosamine mutase: pgm3 (102682691).
4. N-Acetyl-alpha-D-glucosamine 1-phosphate => UDP-N-acetyl-alpha-D-glucosamine. UTP + N-Acetyl-alpha-D-glucosamine 1-phosphate <=> Diphosphate + UDP-N-acetyl-alpha-D-glucosamine (R00416, EC 2.7.7.23). Catalysed by UDP-N-acetylglucosamine/UDP-N-acetylgalactosamine diphosphorylase: uap1l1 (102695498), uap1 (102698700).

## UDP-Glc biosynthesis, Glc => UDP-Glc (module M00549, complete in this genome)
1. alpha-D-Glucose => alpha-D-Glucose 6-phosphate. ATP + alpha-D-Glucose <=> ADP + alpha-D-Glucose 6-phosphate (R01786, EC 2.7.1.1, 2.7.1.2). Catalysed by hexokinase: hk3 (102687490), hkdc1 (102687955), hk1 (102695978), hk2 (102698058); glucokinase: gck (102694132).
2. alpha-D-Glucose 6-phosphate => D-Glucose 1-phosphate. D-Glucose 1-phosphate <=> alpha-D-Glucose 6-phosphate (R00959, EC 5.4.2.2). Catalysed by phosphoglucomutase: pgm1 (102697370); phosphoglucomutase / phosphopentomutase: pgm2 (102689925).
3. D-Glucose 1-phosphate => UDP-glucose. UTP + D-Glucose 1-phosphate <=> Diphosphate + UDP-glucose (R00289, EC 2.7.7.9). Catalysed by UTP--glucose-1-phosphate uridylyltransferase: ugp2b (102688474).

## GDP-Man biosynthesis, Man => GDP-Man (module M01015, complete in this genome)
1. D-Mannose => D-Mannose 6-phosphate. ATP + D-Mannose <=> ADP + D-Mannose 6-phosphate (R01326, EC 2.7.1.1). Catalysed by hexokinase: hk3, hkdc1, hk1, hk2.
2. D-Mannose 6-phosphate <=> D-Mannose 1-phosphate (R01818, EC 5.4.2.8). Catalysed by phosphomannomutase: pmm1 (102695678), pmm2 (102696926).
3. D-Mannose 1-phosphate => GDP-mannose. GTP + D-Mannose 1-phosphate <=> Diphosphate + GDP-mannose (R00885, EC 2.7.7.13). Catalysed by mannose-1-phosphate guanylyltransferase: gmppaa (102683607), gmppb (102695331).

## UDP-Gal biosynthesis, Gal => UDP-Gal (module M00554, complete in this genome)
1. alpha-D-Galactose => alpha-D-Galactose 1-phosphate. ATP + alpha-D-Galactose <=> ADP + alpha-D-Galactose 1-phosphate (R01092, EC 2.7.1.6). Catalysed by galactokinase: galk1 (102692960).
2. alpha-D-Galactose 1-phosphate => UDP-alpha-D-galactose. UDP-glucose + alpha-D-Galactose 1-phosphate <=> D-Glucose 1-phosphate + UDP-alpha-D-galactose (R00955, EC 2.7.7.12). Catalysed by UDPglucose--hexose-1-phosphate uridylyltransferase: galt (102691861).

## GDP-L-Fuc biosynthesis, GDP-Man => GDP-L-Fuc (module M01016, complete in this genome)
1. GDP-mannose => GDP-4-dehydro-6-deoxy-D-mannose. GDP-mannose <=> GDP-4-dehydro-6-deoxy-D-mannose + H2O (R00888, EC 4.2.1.47). Catalysed by GDPmannose 4,6-dehydratase: gmds (102690136).
2. GDP-4-dehydro-6-deoxy-D-mannose => GDP-L-fucose. GDP-L-fucose + NADP+ <=> GDP-4-dehydro-6-deoxy-D-mannose + NADPH + H+ (R05692, EC 1.1.1.271). Catalysed by GDP-L-fucose synthase: tsta3 (102695793).

## GDP-L-Fuc biosynthesis, L-Fuc => GDP-L-Fuc (module M01001, complete in this genome)
1. L-Fucose => L-Fucose 1-phosphate. ATP + L-Fucose <=> ADP + L-Fucose 1-phosphate (R03161, EC 2.7.1.52). Catalysed by fucokinase: fcsk (102688745).
2. L-Fucose 1-phosphate => GDP-L-fucose. GTP + L-Fucose 1-phosphate <=> Diphosphate + GDP-L-fucose (R01951, EC 2.7.7.30). Catalysed by fucose-1-phosphate guanylyltransferase: fpgt (102695472).

## UDP-Xyl/L-Ara biosynthesis, UDP-Glc => UDP-Xyl => UDP-L-Ala (module M00997, partly present)
1. UDP-glucose => UDP-glucuronate. UDP-glucose + H2O + 2 NAD+ <=> UDP-glucuronate + 2 NADH + 2 H+ (R00286, EC 1.1.1.22). Catalysed by UDPglucose 6-dehydrogenase: ugdh (102697611), 102697883.
2. UDP-glucuronate => UDP-D-xylose. UDP-glucuronate <=> UDP-D-xylose + CO2 (R01384, EC 4.1.1.35). Catalysed by UDP-glucuronate decarboxylase: uxs1 (102697255).
3. UDP-D-xylose <=> UDP-L-arabinose. Reaction R01473. No gene is listed for this step.

## UDP-GlcA biosynthesis, myo-inositol => GlcA => UDP-GlcA (module M00994, partly present)
1. myo-Inositol => D-Glucuronate. myo-Inositol + Oxygen <=> D-Glucuronate + H2O (R01184, EC 1.13.99.1). Catalysed by inositol oxygenase: miox (102691613).
2. D-Glucuronate => D-Glucuronate 1-phosphate. ATP + D-Glucuronate <=> ADP + D-Glucuronate 1-phosphate (R01476, EC 2.7.1.43). Catalysed by glucuronokinase: gkup (102683076).
3. D-Glucuronate 1-phosphate => UDP-glucuronate. Reaction R01381. No gene is listed for this step.

## Further reactions
- dTDP-glucose => dTDP-4-oxo-6-deoxy-D-glucose. dTDP-glucose <=> dTDP-4-oxo-6-deoxy-D-glucose + H2O (R06513, EC 4.2.1.46). Catalysed by dTDP-glucose 4,6-dehydratase: tgds (102683268).
- D-Fructose 6-phosphate <=> D-Mannose 6-phosphate. D-Mannose 6-phosphate <=> D-Fructose 6-phosphate (R00772, EC 5.3.1.8). Catalysed by mannose-6-phosphate isomerase: mpi (102694204).
- N-Acetyl-alpha-D-galactosamine 1-phosphate => UDP-N-acetyl-D-galactosamine. UTP + N-Acetyl-alpha-D-galactosamine 1-phosphate <=> Diphosphate + UDP-N-acetyl-D-galactosamine (R10183, EC 2.7.7.83). Catalysed by UDP-N-acetylglucosamine/UDP-N-acetylgalactosamine diphosphorylase: uap1l1, uap1.
- D-Mannose 6-phosphate => 3-Deoxy-D-glycero-D-galacto-non-2-ulopyranosonate 9-phosphate. Phosphoenolpyruvate + D-Mannose 6-phosphate + H2O <=> 3-Deoxy-D-glycero-D-galacto-non-2-ulopyranosonate 9-phosphate + Orthophosphate (R11439, EC 2.5.1.132). Catalysed by sialic acid synthase: nansa.
- 3-Deoxy-D-glycero-D-galacto-non-2-ulopyranosonate => CMP-3-deoxy-D-glycero-D-galacto-non-2-ulopyranosonate. CTP + 3-Deoxy-D-glycero-D-galacto-non-2-ulopyranosonate <=> Diphosphate + CMP-3-deoxy-D-glycero-D-galacto-non-2-ulopyranosonate (R11441, EC 2.7.7.92). Catalysed by N-acylneuraminate/3-deoxy-D-glycero-D-galacto-nononate cytidylyltransferase: cmasa.
- N-Acetyl-D-glucosamine => N-Acetyl-D-glucosamine 6-phosphate. ATP + N-Acetyl-D-glucosamine <=> ADP + N-Acetyl-D-glucosamine 6-phosphate (R01201, EC 2.7.1.59). Catalysed by N-acetylglucosamine kinase: nagk (102682297).
- UDP-glucose <=> UDP-alpha-D-galactose (R00291, EC 5.1.3.2). Catalysed by UDP-glucose 4-epimerase: gale (102697032).
- alpha-D-Glucose 6-phosphate <=> D-Fructose 6-phosphate (R13199, EC 5.3.1.9). Catalysed by glucose-6-phosphate isomerase: gpib (102692516).
- D-Fructose => D-Fructose 6-phosphate. ATP + D-Fructose <=> ADP + D-Fructose 6-phosphate (R00760, EC 2.7.1.1). Catalysed by hexokinase: hk3, hkdc1, hk1, hk2.
- D-Glucosamine => D-Glucosamine 6-phosphate. ATP + D-Glucosamine <=> ADP + D-Glucosamine 6-phosphate (R01961, EC 2.7.1.1). Catalysed by hexokinase: hk3, hkdc1, hk1, hk2.
- N-Acetyl-D-galactosamine => N-Acetyl-alpha-D-galactosamine 1-phosphate. N-Acetyl-D-galactosamine + ATP <=> N-Acetyl-alpha-D-galactosamine 1-phosphate + ADP (R08967, EC 2.7.1.157). Catalysed by N-acetylgalactosamine kinase: galk2 (102690729).

## Modules complete in this genome
- UDP-Glc biosynthesis, Glc => UDP-Glc (M00549)
- UDP-Gal biosynthesis, Gal => UDP-Gal (M00554)
- UDP-GlcNAc biosynthesis, eukaryotes, Fru-6P => UDP-GlcNAc (M00892)
- CMP-Neu5Ac/Neu5Gc biosynthesis, animals, UDP-GlcNAc => CMP-Neu5Ac => CMP-Neu5Gc (M00955)
- GDP-L-Fuc biosynthesis, GDP-Man => GDP-L-Fuc (M01016)
- UDP-GlcNAc biosynthesis, GlcNAc => UDP-GlcNAc (M01003)
- GDP-Man biosynthesis, Man => GDP-Man (M01015)
- GDP-L-Fuc biosynthesis, L-Fuc => GDP-L-Fuc (M01001)
- GDP-Man biosynthesis, Fru-6P => GDP-Man (M01000)
